One subsystem of ModelinRefCondition_pgp180_c (bgoli/cbmpy-dev), a genome-scale metabolic model of an organism or community that the file does not name: 12 reactions.
The model file names no subsystems; reactions are grouped by the subsystem or pathway that their identifiers have in BiGG, VMH, KEGG or MetaCyc, so a group may be only a fragment of its pathway.

1. 2-amino-4-hydroxy-6-hydroxymethyldihydropteridine diphosphokinase
   ATP + 2-Amino-4-hydroxy-6-hydroxymethyl-7,8-dihydropteridine -> H+ + AMP + 2-Amino-4-hydroxy-6-hydroxymethyl-7,8-dihydropteridine diphosphate  (cytosol)

2. dihydropteroate synthase, EC 2.5.1.15
   2-Amino-4-hydroxy-6-hydroxymethyl-7,8-dihydropteridine diphosphate + 4-Aminobenzoate -> Diphosphate + Dihydropteroate  (cytosol)

3. aminomethyltransferase
   H+ + 5-Formyltetrahydrofolate <-> H2O + 5,10-Methenyltetrahydrofolate  (cytosol)

4. methenyltetrahydrofolate cyclohydrolase, EC 1.5.1.15, 3.5.4.9
   H2O + 5,10-Methenyltetrahydrofolate <-> H+ + 10-Formyltetrahydrofolate  (cytosol)

5. formyltetrahydrofolate deformylase, EC 3.5.1.10
   H2O + 10-Formyltetrahydrofolate -> H+ + 5,6,7,8-Tetrahydrofolate + Formate  (cytosol)

6. formate-tetrahydrofolate ligase, EC 6.3.4.3
   ATP + 5,6,7,8-Tetrahydrofolate + Formate -> ADP + Phosphate + 10-Formyltetrahydrofolate  (cytosol)

7. Glycine Cleavage System, EC 1.4.4.2, 1.8.1.4, 2.1.2.10
   NAD+ + 5,6,7,8-Tetrahydrofolate + Glycine -> NADH + CO2 + Ammonium + 5,10-Methylenetetrahydrofolate  (cytosol)

8. 5,10-methylenetetrahydrofolate reductase (NADH), EC 1.5.1.20
   2 H+ + NADH + 5,10-Methylenetetrahydrofolate -> NAD+ + 5-Methyltetrahydrofolate  (cytosol)

9. methylenetetrahydrofolate dehydrogenase (NADP), EC 1.5.1.5
   NADP+ + 5,10-Methylenetetrahydrofolate -> NADPH + 5,10-Methenyltetrahydrofolate  (cytosol)

10. methylenetetrahydrofolate dehydrogenase (NAD), EC 1.5.1.15
   NAD+ + 5,10-Methylenetetrahydrofolate -> NADH + 5,10-Methenyltetrahydrofolate  (cytosol)

11. Tetrahydrofolate_L-glutamate gamma-ligase (ADP-forming), EC 6.3.2.17
   ATP + L-Glutamate + 5,6,7,8-Tetrahydrofolate <-> ADP + H+ + Phosphate + Tetrahydrofolyl-[Glu](2)  (cytosol)

12. Glycolaldehyde dehydrogenase, EC 1.2.1.21
   NAD+ + H2O + Glycolaldehyde -> 2 H+ + NADH + Glycolate  (cytosol)

Subsystem: Folate Metabolism